One subsystem of SRR9219865.asm1 (Gibbons-Lab/2021_microbiome_course_data), a genome-scale metabolic model of an organism or community that the file does not name: 3 reactions and 4 genes.
The model file names no subsystems; reactions are grouped by the subsystem or pathway that their identifiers have in BiGG, VMH, KEGG or MetaCyc, so a group may be only a fragment of its pathway.

- D Galactosamine C6H13NO5 [periplasm] + Phosphoenolpyruvate [cytosol] -> D Galactosamine 6 phosphate C6H14NO8P [cytosol] + Pyruvate [cytosol]. D Galactosamine transport via PEPPyr  periplasm, encoded by k141_1284_38 and k141_339_77 and k141_339_78.
- D Galactosamine 6 phosphate C6H14NO8P + H2O -> Ammonium + D-Tagatose 6-phosphate in the cytosol. N Acetyl D Galactosamine 6 phosphate isomerase (EC 5.3.1.-), encoded by k141_339_76.
- H2O + Raffinose -> D-Fructose + Melibiose in the periplasm. Raffinose hydrolase (EC 3.2.1.26), no gene assigned.

Genes: k141_339_76, k141_1284_38, k141_339_77, k141_339_78

Subsystem: Alternate Carbon source